One subsystem of blankName (SysBioChalmers/Yarrowia_Multifactor), a genome-scale metabolic model of Yarrowia lipolytica CLIB122: 24 reactions and 3 genes.

1. glutathione transport
   glutathione [cytoplasm] -> glutathione [vacuole] Closed in the default model.

2. glycogen vacuolar 'transport' via autophagy
   glycogen [cytoplasm] -> glycogen [vacuole] Closed in the default model.

3. glucose transport, vacuolar
   D-glucose [cytoplasm] -> D-glucose [vacuole] Closed in the default model.

4. phosphate transport
   phosphate [cytoplasm] -> phosphate [vacuole] Closed in the default model.

5. trehalose vacuolar transport
   trehalose [cytoplasm] -> trehalose [vacuole] Closed in the default model.

6. water diffusion
   H2O [cytoplasm] -> H2O [vacuole] Closed in the default model.

7. L-asparagine transport
   H+_p+1 [vacuole] + L-asparagine [cytoplasm] -> H+_p+1 [cytoplasm] + L-asparagine [vacuole] Closed in the default model.

8. H+ diffusion
   H+_p+1 [cytoplasm] -> H+_p+1 [vacuole] Closed in the default model.

9. L-aspartate transport
   H+_p+1 [vacuole] + L-asparagine [vacuole] -> H+_p+1 [cytoplasm] + L-asparagine [cytoplasm] Closed in the default model.

10. L-aspartate transport
   H+_p+1 [vacuole] + L-aspartate [vacuole] -> H+_p+1 [cytoplasm] + L-aspartate [cytoplasm] Closed in the default model.

11. L-glutamate transport
   H+_p+1 [vacuole] + L-glutamate [vacuole] -> H+_p+1 [cytoplasm] + L-glutamate [cytoplasm] Closed in the default model.

12. L-glutamine transport
   H+_p+1 [vacuole] + L-glutamine [cytoplasm] -> H+_p+1 [cytoplasm] + L-glutamine [vacuole] Closed in the default model.

13. L-glutamine transport
   H+_p+1 [vacuole] + L-glutamine [vacuole] -> H+_p+1 [cytoplasm] + L-glutamine [cytoplasm] Closed in the default model.

14. L-isoleucine transport
   H+_p+1 [vacuole] + L-isoleucine [cytoplasm] -> H+_p+1 [cytoplasm] + L-isoleucine [vacuole]

15. L-isoleucine transport
   H+_p+1 [vacuole] + L-isoleucine [vacuole] -> H+_p+1 [cytoplasm] + L-isoleucine [cytoplasm] Closed in the default model.

16. L-leucine transport, vacuoluar
   H+_p+1 [vacuole] + L-leucine [cytoplasm] -> H+_p+1 [cytoplasm] + L-leucine [vacuole] Closed in the default model.

17. L-leucine transport, vacuoluar
   H+_p+1 [vacuole] + L-leucine [vacuole] -> H+_p+1 [cytoplasm] + L-leucine [cytoplasm] Closed in the default model.

18. L-tyrosine transport
   H+_p+1 [vacuole] + L-tyrosine [cytoplasm] -> H+_p+1 [cytoplasm] + L-tyrosine [vacuole] Closed in the default model.

19. L-tyrosine transport
   H+_p+1 [vacuole] + L-tyrosine [vacuole] -> H+_p+1 [cytoplasm] + L-tyrosine [cytoplasm] Closed in the default model.

20. putrescine transport
   H+_p+1 [vacuole] + putrescine [cytoplasm] -> H+_p+1 [cytoplasm] + putrescine [vacuole] Closed in the default model.

21. spermidine transport
   H+_p+1 [vacuole] + spermidine [cytoplasm] -> H+_p+1 [cytoplasm] + spermidine [vacuole] Closed in the default model.

22. spermine transport
   H+_p+1 [vacuole] + spermine [cytoplasm] + 54.5189 prot_Q6CDU4 [cytoplasm] -> H+_p+1 [cytoplasm] + spermine [vacuole]
   Genes: YALI0B21142g Closed in the default model.

23. spermine transport
   H+_p+1 [vacuole] + spermine [cytoplasm] + 2.72322 prot_Q6CGW3 [cytoplasm] -> H+_p+1 [cytoplasm] + spermine [vacuole]
   Genes: YALI0A15576g Closed in the default model.

24. spermine transport
   H+_p+1 [vacuole] + spermine [cytoplasm] + 32.0132 prot_Q6C2K7 [cytoplasm] -> H+_p+1 [cytoplasm] + spermine [vacuole]
   Genes: YALI0F07062g Closed in the default model.

Subsystem: Transport, vacuole